Ribosome biogenesis in eukaryotes - Pseudomonas oryzihabitans USDA-ARS-USMARC-56511
KEGG pathway por03008
Organism: Pseudomonas oryzihabitans USDA-ARS-USMARC-56511 (Prokaryotes > Bacteria > other Gammaproteobacteria > Pseudomonas)
Projected from a reference pathway through KEGG orthologs, so not all of it need apply to this organism.
Class: Genetic Information Processing > Translation

[Genes]
rnc (APT59_04470): ribonuclease III [K03685; EC 3.1.26.3]
APT59_19650: oligoribonuclease [K13288; EC 3.1.-.-]
APT59_05170: kinase [K07178; EC 2.7.11.1]
